halo_metacyc_kegg (Halo-GEM): D-xylose degradation III
Organism: an organism that the file does not name
3 reactions and 3 genes.

1. xylono-1,5-lactonase, EC 3.1.1.110
   D-xylono-1,5-lactone + H2O -> D-xylonate + H+  (system)
   Genes: TD01GL002086
   Evidence: PMID 19584053

2. D-xylonate dehydratase, EC 4.2.1.82
   D-xylonate -> 2-dehydro-3-deoxy-D-arabinonate + H2O  (system)
   Genes: TD01GL002089

3. alpha-ketoglutarate semialdehyde dehydrogenase;2,5-dioxovalerate dehydrogenase;2,5-dioxopentanoate dehydrogenase;alpha-ketoglutaric semialdehyde dehydrogenase, EC 1.2.1.26
   2,5-dioxopentanoate + NADP+ + H2O -> 2-oxoglutarate + NADPH + 2 H+  (system)
   Genes: TD01GL000866